1382920.3 (emmamglass/PATHGENN): Sulfur metabolism
Organism: Helicobacter pylori oki102
3 reactions and 3 genes.
The model file names no subsystems; reactions are grouped by the subsystem or pathway that their identifiers have in BiGG, VMH, KEGG or MetaCyc, so a group may be only a fragment of its pathway.
Gene identifiers with a prefix, such as dmi:Desmer_4099, appear to be sequence matches in KEGG and can belong to other species.

- Methyl sulfide + mql7 + H2O ⇌ DMSO + Menaquinol in the cytosol. dimethyl sulfide:menaquinone oxidoreductase (EC 1.8.5.3), encoded by dmi:Desmer_4099 or baci:B1NLA3E_19170.
- H2O + 3-phosphoadenylylsulfate → Phosphate + APS in the cytosol. 3'-Phospho-5'-Adenylyl Sulfate 3'-Phosphohydrolase (EC 3.1.3.7), encoded by capn:CBG49_08815.
- H2O + Homocysteine → NH3 + H+ + 2-Oxobutyrate + H2S in the cytosol. L-Homocysteine Hydrogen-Sulfide-Lyase (Deaminating; 2-Oxobutanoate-Forming) (EC 4.4.1.2), no gene assigned.